Nostoc-punctiforme (paromita98/RECONSTRUCTION-OF-GENOME-SCALE-METABOLIC-MODEL): flavonoid di-C-glucosylation
Organism: Nostoc punctiforme
6 reactions and 1 gene.

1. 4-Coumarate:CoA ligase (AMP-forming), EC 6.2.1.12
   ATP + CoA + 4-Coumarate -> PPi + H+ + AMP + 4-Coumaroyl-CoA  (cytosol)

2. Caffeate:CoA ligase (AMP-forming), EC 6.2.1.12
   ATP + CoA + Caffeate -> PPi + H+ + AMP + Caffeoyl-CoA  (cytosol)

3. Ferulate:CoA ligase (AMP-forming), EC 6.2.1.34
   ATP + CoA + Ferulate -> PPi + H+ + AMP + Feruloyl-CoA  (cytosol)
   Genes: NC_010628_1_2510870_2509419

4. Sinapate:CoA ligase (AMP-forming), EC 6.2.1.12
   ATP + CoA + Sinapate -> PPi + H+ + AMP + Sinapoyl-CoA  (cytosol)

5. trans-Cinnamate:CoA ligase (AMP-forming), EC 6.2.1.12
   ATP + CoA + (E)-Cinnamate -> PPi + H+ + AMP + Cinnamoyl-CoA  (cytosol)

6. 4-coumarate:CoA ligase (AMP-forming), EC 6.2.1.12
   ATP + CoA + 5-Hydroxyferulate -> PPi + AMP + 5-Hydroxyferuloyl-CoA  (cytosol)